Exchange/demand reaction in Proteus mirabilis WGLW6
Subsystem of AGORA2 Proteus mirabilis WGLW6, a genome-scale metabolic model of Proteus mirabilis WGLW6, version 2.01. It holds 187 reactions and 118 genes.
Reactions are grouped by the subsystem they have in other AGORA2 strains.

- ATP + H2O => ADP + H+ + phosphate in the cytoplasm. Demand for ATP, Cytosolic, no gene assigned.
- => DNA replication in the cytoplasm. DNA replication, encoded by (HMPREF1311_RS15620 or WP_004249459.1) and unknown gene and HMPREF1311_RS10815 and unknown gene and HMPREF1311_RS18060 and (HMPREF1311_RS14125 or WP_004247461.1 or HMPREF1311_RS02070 or WP_004247702.1 or HMPREF1311_RS03705 or WP_004249378.1 or HMPREF1311_RS15240) and unknown gene and HMPREF1311_RS01875 and HMPREF1311_RS00370 and (HMPREF1311_RS08315 or WP_004248375.1) and HMPREF1311_RS04355 and unknown genes and HMPREF1311_RS15750 and (HMPREF1311_RS07610 or HMPREF1311_RS18065 or WP_004246507.1) and unknown genes and (HMPREF1311_RS06370 or WP_004248126.1) and HMPREF1311_RS17670 and HMPREF1311_RS08795 and HMPREF1311_RS15745 and HMPREF1311_RS17020 and (WP_004246504.1 or HMPREF1311_RS18050).
- => Protein biosynthesis in the cytoplasm. Protein biosynthesis, encoded by HMPREF1311_RS17425 and HMPREF1311_RS13925 and HMPREF1311_RS17345 and HMPREF1311_RS12295 and HMPREF1311_RS17350 and HMPREF1311_RS03165 and HMPREF1311_RS18070 and HMPREF1311_RS17465 and HMPREF1311_RS13590 and HMPREF1311_RS17335 and HMPREF1311_RS17405 and HMPREF1311_RS16695 and HMPREF1311_RS17435 and HMPREF1311_RS17420 and HMPREF1311_RS17395 and HMPREF1311_RS16610 and HMPREF1311_RS05050 and HMPREF1311_RS15625 and HMPREF1311_RS17440 and (HMPREF1311_RS16825 or HMPREF1311_RS17665) and HMPREF1311_RS17430 and HMPREF1311_RS17390 and (HMPREF1311_RS16820 or HMPREF1311_RS19270) and HMPREF1311_RS16835 and HMPREF1311_RS10280 and HMPREF1311_RS17415 and HMPREF1311_RS17445 and HMPREF1311_RS05045 and unknown gene and HMPREF1311_RS16390 and HMPREF1311_RS17410 and HMPREF1311_RS17380 and (HMPREF1311_RS18610 or HMPREF1311_RS08280) and HMPREF1311_RS10890 and HMPREF1311_RS05055 and HMPREF1311_RS13585 and unknown gene and HMPREF1311_RS17365 and HMPREF1311_RS05335 and HMPREF1311_RS17460 and HMPREF1311_RS10800 and HMPREF1311_RS17450 and HMPREF1311_RS01605 and HMPREF1311_RS16700 and HMPREF1311_RS17375 and HMPREF1311_RS13895 and HMPREF1311_RS12300 and HMPREF1311_RS17965 and HMPREF1311_RS17385 and HMPREF1311_RS01885 and HMPREF1311_RS04305 and HMPREF1311_RS17355 and HMPREF1311_RS09500 and HMPREF1311_RS06630 and HMPREF1311_RS17455 and HMPREF1311_RS05040 and HMPREF1311_RS08900 and HMPREF1311_RS13930 and HMPREF1311_RS17370 and HMPREF1311_RS01540 and HMPREF1311_RS02900 and HMPREF1311_RS12615 and HMPREF1311_RS17400 and HMPREF1311_RS05375 and HMPREF1311_RS03520 and HMPREF1311_RS17970 and HMPREF1311_RS01620 and (HMPREF1311_RS17305 or WP_004246934.1) and HMPREF1311_RS13890 and unknown gene and HMPREF1311_RS16850 and unknown gene and HMPREF1311_RS13920 and HMPREF1311_RS08760 and HMPREF1311_RS16840 and HMPREF1311_RS05030 and HMPREF1311_RS12605.
- => RNA transcription in the cytoplasm. RNA transcription, encoded by (WP_004245586.1 or HMPREF1311_RS15615) and HMPREF1311_RS09120 and unknown gene and HMPREF1311_RS08620 and (WP_004246238.1 or HMPREF1311_RS16630) and (HMPREF1311_RS18075 or WP_004246510.1) and HMPREF1311_RS17340 and HMPREF1311_RS13935 and HMPREF1311_RS15665 and unknown gene and HMPREF1311_RS01615 and HMPREF1311_RS13940 and unknown gene.
Boundary reactions, cytoplasm, leaves the system: 4-Hydroxy-benzyl alcohol; 5-deoxyribose; S-Adenosyl-4-methylthio-2-oxobutanoate; Hydroquinone; Sodium; Biotin; 5-Deoxyadenosine; [ThiS protein].
Boundary reactions, cytoplasm, both ways: 4,5-dihydroxy-2,3-pentanedione; Produced biomass; Peptidoglycan polymer (n-1 subunits); Sulfur; Thiocarboxy-[ThiS protein].
Boundary reactions, extracellular, both ways: 2-Demethylmenaquinone 8; L-dopa; 4-Aminobutanoate; 5-Fluorouracil; 7-Aminoclonazepam; chenodeoxycholate; Acetate; Acetaldehyde; N-acetyl-D-glucosamine; Adenosine; Adenosylcobalamin; 2-Oxoglutarate; D-alanine; L-alanine; L-alanyl-L-aspartate; L-alanyl-L-glutamine; L-alanyl-L-glutamate; L-alanylglycine; L-alanyl-L-histidine; L-alanyl-L-leucine; L-alanyl-L-threonine; 7-Amino Nitrozepam; Arbutin; L-arginine; arsenite; arsenate; L-aspartate; (R)-3-hydroxybutyrate; calcium(2+); Cob(I)alamin; Cob(II)alamin; Cadmium; L-cysteinylglycine; Chloramphenicol; Choline; Cholate; Citrate; Chloride; Carbon dioxide; Co2+; L-Carnitine; cytosine; crotonobetaine; Cu2+; Cytidine; Clonazepam; 2-deoxyadenosine; deoxycholic acid; Deoxycytidine; laurate; Gemcitabine; 2,2-Difluorodeoxyuridine; glycochenodeoxycholate; Deoxyguanosine; Deoxyinosine; Dimethyl sulfide; Dimethyl sulfoxide; Dopamine; 2-deoxy-D-ribose; Deoxyuridine; Ethanol; 5-Fluorocytosine; Fe2+; Fe3+; Formate; D-Fructose; Fumarate; galactitol; D-Galacturonate; D-Glucosamine; gamma-butyrobetaine; glycolaldehyde; glycocholate; D-glucose; D-glucuronate; L-glutamate; Glycine; Glycyl-L-asparagine; Glycyl-L-aspartate; glycine betaine; Glycerol; Glycerol 3-phosphate; Gly-Cys; Glycyl-L-glutamine; Glycyl-L-glutamate; Glycylleucine; Glycyl-L-methionine; Glycylphenylalanine; Glycylproline; Glycyl-L-tyrosine; Guanosine; proton; Water; Hexadecanoate (n-C16:0); Hg2+; Hypoxanthine; L-isoleucine; Inosine; potassium; D-lactate; L-lactate; L-leucine; L-lysine; L-malate; Maltose; D-Mannose; methanol; D-Methionine; L-methionine; L-methionyl-L-alanine; L-methionine-R-sulfoxide; L-Methionine Sulfoxide; magnesium; Mn2+; D-Mannitol; Menaquinone 8; Sodium; Nicotinate; Nitrosochloramphenicol; Ammonium; NMN; Nitrite; Nitrate; Nitrazepam, Benzalin, Neozepam; O2; octadecanoate (n-C18:0); Ornithine; oxalate(2-); Lead; p-Cresol; L-phenylalanine; Protoheme; hydrogenphosphate; Pimelate; (R)-Pantothenate; Diphosphate; Phenylpropanoate; L-proline; Putrescine; R406; R788 (Fostamatinib); D-ribose; Salicin; D-glucitol; D-serine; L-serine; Siroheme; sulfate; Spermidine; Succinate.
Boundary reactions, extracellular, both ways: Sucrose; Taurine; taurocholate; taurochenodeoxycholate; Taurodeoxycholic acid; Thiamin; Thymidine; trimethylamine; Trehalose; L-tryptophan; thiosulfate(2-); tetradecanoate (n-C14:0); L-tyrosine; uracil; Uridine; L-valine; Xanthine; xanthosine; aldehydo-D-xylose; Zinc.